Pathway: Xylene degradation - Marinobacter sp. LQ44
KEGG pathway mlq00622
Organism: Marinobacter sp. LQ44 (Prokaryotes > Bacteria > other Gammaproteobacteria > Marinobacter)
Genes are placed on KEGG's reference pathway by orthology. The organism may not use every step.
Class: Metabolism > Xenobiotics biodegradation and metabolism

[Catechol meta-cleavage, catechol => acetyl-CoA / 4-methylcatechol => propanoyl-CoA (module M00569, complete in this genome)]
1) Catechol => 2-Hydroxymuconate semialdehyde. Catechol + Oxygen <=> 2-Hydroxymuconate semialdehyde (R00816, EC 1.13.11.2). Catalysed by catechol 2,3-dioxygenase: ASQ50_09230.
2) 2-Hydroxymuconate semialdehyde => 2-Hydroxymuconate. 2-Hydroxymuconate semialdehyde + NAD+ + H2O <=> 2-Hydroxymuconate + NADH + H+ (R02762, EC 1.2.1.85). Catalysed by aminomuconate-semialdehyde/2-hydroxymuconate-6-semialdehyde dehydrogenase: ASQ50_09225.
3) 2-Hydroxymuconate <=> gamma-Oxalocrotonate (R03966, EC 5.3.2.6). Catalysed by 4-oxalocrotonate tautomerase: ASQ50_02690, ASQ50_09195.
4) gamma-Oxalocrotonate => 2-Hydroxy-2,4-pentadienoate. gamma-Oxalocrotonate <=> 2-Hydroxy-2,4-pentadienoate + CO2 (R02602, EC 4.1.1.77). Catalysed by 2-oxo-3-hexenedioate decarboxylase: ASQ50_09200.
Alternative to steps 2-4: 2-Hydroxymuconate semialdehyde => 2-Hydroxy-2,4-pentadienoate. 2-Hydroxy-2,4-pentadienoate + Formate <=> 2-Hydroxymuconate semialdehyde + H2O (R02604, EC 3.7.1.9). Catalysed by 2-hydroxymuconate-semialdehyde hydrolase: ASQ50_09220.
5) 2-Hydroxy-2,4-pentadienoate => 4-Hydroxy-2-oxopentanoate. 2-Hydroxy-2,4-pentadienoate + H2O <=> 4-Hydroxy-2-oxopentanoate (R02601, EC 4.2.1.80). Catalysed by 2-oxopent-4-enoate/cis-2-oxohex-4-enoate hydratase: ASQ50_09215.
6) 4-Hydroxy-2-oxopentanoate => Pyruvate + Acetaldehyde. Acetaldehyde + Pyruvate <=> 4-Hydroxy-2-oxopentanoate (R00750, EC 4.1.3.39). Catalysed by 4-hydroxy 2-oxovalerate aldolase: ASQ50_04355, ASQ50_09205.
7) Acetaldehyde <=> Acetyl-CoA. Acetaldehyde + CoA + NAD+ <=> Acetyl-CoA + NADH + H+ (R00228, EC 1.2.1.10). Catalysed by acetaldehyde dehydrogenase: ASQ50_09210.
8) New starting compound: 4-Methylcatechol => 2-Hydroxy-5-methyl-cis,cis-muconic semialdehyde. 4-Methylcatechol + Oxygen <=> 2-Hydroxy-5-methyl-cis,cis-muconic semialdehyde (R05295, EC 1.13.11.2). Catalysed by catechol 2,3-dioxygenase: ASQ50_09230.
9) 2-Hydroxy-5-methyl-cis,cis-muconic semialdehyde => 2-Hydroxy-5-methyl-cis,cis-muconate. 2-Hydroxy-5-methyl-cis,cis-muconic semialdehyde + NAD+ + H2O <=> 2-Hydroxy-5-methyl-cis,cis-muconate + NADH + H+ (R05353, EC 1.2.1.85). Catalysed by aminomuconate-semialdehyde/2-hydroxymuconate-6-semialdehyde dehydrogenase: ASQ50_09225.
10) 2-Hydroxy-5-methyl-cis,cis-muconate <=> 2-Oxo-5-methyl-cis-muconate (R05389, EC 5.3.2.6). Catalysed by 4-oxalocrotonate tautomerase: ASQ50_02690, ASQ50_09195.
11) 2-Oxo-5-methyl-cis-muconate => 2-Hydroxy-cis-hex-2,4-dienoate. 2-Oxo-5-methyl-cis-muconate <=> 2-Hydroxy-cis-hex-2,4-dienoate + CO2 (R05374, EC 4.1.1.77). Catalysed by 2-oxo-3-hexenedioate decarboxylase: ASQ50_09200.
Alternative to steps 9-11: 2-Hydroxy-5-methyl-cis,cis-muconic semialdehyde => 2-Hydroxy-cis-hex-2,4-dienoate. 2-Hydroxy-5-methyl-cis,cis-muconic semialdehyde + H2O <=> Formate + 2-Hydroxy-cis-hex-2,4-dienoate (R05865, EC 3.7.1.9). Catalysed by 2-hydroxymuconate-semialdehyde hydrolase: ASQ50_09220.
12) 2-Hydroxy-cis-hex-2,4-dienoate => 4-Hydroxy-2-oxohexanoic acid. 2-Hydroxy-cis-hex-2,4-dienoate + H2O <=> 4-Hydroxy-2-oxohexanoic acid (R05864, EC 4.2.1.132). Catalysed by 2-oxopent-4-enoate/cis-2-oxohex-4-enoate hydratase: ASQ50_09215.
13) 4-Hydroxy-2-oxohexanoic acid => Pyruvate + Propanal. Reaction R05298. No gene is listed for this step.
14) Propanal <=> Propanoyl-CoA. Reaction R09097. No gene is listed for this step.

[Further reactions]
2,3-Dihydroxytoluene => 2-Hydroxy-6-keto-2,4-heptadienoate. 2,3-Dihydroxytoluene + Oxygen <=> 2-Hydroxy-6-keto-2,4-heptadienoate (R04089, EC 1.13.11.2). Catalysed by catechol 2,3-dioxygenase: ASQ50_09230.

[Modules complete in this genome]
Catechol meta-cleavage, catechol => acetyl-CoA / 4-methylcatechol => propanoyl-CoA (M00569)
